One subsystem of NausubeliERTm2 (maureencarey/paradigm), a genome-scale metabolic model of an organism or community that the file does not name: 3 reactions and 2 genes.
The model file names no subsystems; reactions are grouped by the subsystem or pathway that their identifiers have in BiGG, VMH, KEGG or MetaCyc, so a group may be only a fragment of its pathway.

1. Nucleoside diphosphate kinase  ATPIDP, EC 2.7.4.6
   ATP + IDP => ADP + ITP  (cytosol)
   Genes: NERG_01480-t26_1-p1

2. DGTP:pyruvate 2-O-phosphotransferase, cytosol, EC 2.7.1.40
   DGDP + H+ + Phosphoenolpyruvate => DGTP + Pyruvate  (cytosol)
   Genes: NERG_00692-t26_1-p1

3. DATP:pyruvate O2-phosphotransferase Purine metabolism EC:2.7.1.40
   DADP + H+ + Phosphoenolpyruvate => DATP + Pyruvate  (cytosol)

Genes: NERG_01480-t26_1-p1, NERG_00692-t26_1-p1

Subsystem: Purine metabolism